A KEGG organism pathway
Organism: Chania multitudinisentens (Prokaryotes > Bacteria > Enterobacteria > Chania) (part 1 of 2)
The steps and any description are KEGG's general ones. This genome's genes are matched to them by orthology.

## Reaction sequence 1
(1) L-Glutamate => L-Glutamyl-tRNA(Glu). tRNA(Glu) + L-Glutamate + ATP <=> L-Glutamyl-tRNA(Glu) + Diphosphate + AMP (R05578, EC 6.1.1.17). Catalysed by glutamyl-tRNA synthetase: gltX (Z042_04095).
(2) L-Glutamyl-tRNA(Glu) => (S)-4-Amino-5-oxopentanoate. L-Glutamyl-tRNA(Glu) + NADPH + H+ <=> (S)-4-Amino-5-oxopentanoate + tRNA(Glu) + NADP+ (R04109, EC 1.2.1.70). Catalysed by glutamyl-tRNA reductase: hemA (Z042_01180).
(3) (S)-4-Amino-5-oxopentanoate => 5-Aminolevulinate. 5-Aminolevulinate <=> (S)-4-Amino-5-oxopentanoate (R02272, EC 5.4.3.8). Catalysed by glutamate-1-semialdehyde 2,1-aminomutase: Z042_17675.
(4) 5-Aminolevulinate => Porphobilinogen. 2 5-Aminolevulinate <=> Porphobilinogen + 2 H2O (R00036, EC 4.2.1.24). Catalysed by porphobilinogen synthase: Z042_13360.
(5) Porphobilinogen => Hydroxymethylbilane. 4 Porphobilinogen + H2O <=> Hydroxymethylbilane + 4 Ammonia (R00084, EC 2.5.1.61). Catalysed by hydroxymethylbilane synthase: hemC (Z042_12895).
(6) Hydroxymethylbilane => Uroporphyrinogen III. Hydroxymethylbilane <=> Uroporphyrinogen III + H2O (R03165, EC 4.2.1.75). Catalysed by uroporphyrinogen-III synthase: hemD (Z042_12890).
(7) Uroporphyrinogen III => Coproporphyrinogen III. Uroporphyrinogen III <=> Coproporphyrinogen III + 4 CO2 (R03197, EC 4.1.1.37). Catalysed by uroporphyrinogen decarboxylase: hemE (Z042_13565).
(8) Coproporphyrinogen III => Protoporphyrinogen IX. Coproporphyrinogen III + Oxygen <=> Protoporphyrinogen IX + 2 CO2 + 2 H2O (R03220, EC 1.3.3.3). Catalysed by coproporphyrinogen III oxidase: Z042_04405. Alternatively: Coproporphyrinogen III + 2 S-Adenosyl-L-methionine <=> Protoporphyrinogen IX + 2 CO2 + 2 L-Methionine + 2 5'-Deoxyadenosine (R06895, EC 1.3.98.3). Catalysed by oxygen-independent coproporphyrinogen III oxidase: Z042_11685.
(9) Protoporphyrinogen IX => Protoporphyrin. Protoporphyrinogen IX + 3 Quinone <=> Protoporphyrin + 3 Hydroquinone (R09489, EC 1.3.5.3). Catalysed by menaquinone-dependent protoporphyrinogen oxidase: Z042_13415.
(10) Protoporphyrin => Heme. Protoporphyrin + Fe2+ <=> Heme + 2 H+ (R00310, EC 4.98.1.1). Catalysed by protoporphyrin/coproporphyrin ferrochelatase: Z042_19080.

## Reaction sequence 2
(1) GTP => 2,5-Diamino-6-(5-phospho-D-ribosylamino)pyrimidin-4(3H)-one. GTP + 4 H2O <=> Formate + 2,5-Diamino-6-(5-phospho-D-ribosylamino)pyrimidin-4(3H)-one + 2 Orthophosphate (R00425, EC 3.5.4.25). Catalysed by GTP cyclohydrolase II: ribA (Z042_00220).
(2) 2,5-Diamino-6-(5-phospho-D-ribosylamino)pyrimidin-4(3H)-one => 5-Amino-6-(5'-phosphoribosylamino)uracil. 2,5-Diamino-6-(5-phospho-D-ribosylamino)pyrimidin-4(3H)-one + H2O <=> 5-Amino-6-(5'-phosphoribosylamino)uracil + Ammonia (R03459, EC 3.5.4.26). Catalysed by diaminohydroxyphosphoribosylaminopyrimidine deaminase / 5-amino-6-(5-phosphoribosylamino)uracil reductase: ribD (Z042_18775).
(3) 5-Amino-6-(5'-phosphoribosylamino)uracil => 5-Amino-6-(5'-phospho-D-ribitylamino)uracil. 5-Amino-6-(5'-phospho-D-ribitylamino)uracil + NADP+ <=> 5-Amino-6-(5'-phosphoribosylamino)uracil + NADPH + H+ (R03458, EC 1.1.1.193). Catalysed by diaminohydroxyphosphoribosylaminopyrimidine deaminase / 5-amino-6-(5-phosphoribosylamino)uracil reductase: ribD.
(4) 5-Amino-6-(5'-phospho-D-ribitylamino)uracil => 5-Amino-6-(1-D-ribitylamino)uracil. 5-Amino-6-(5'-phospho-D-ribitylamino)uracil + H2O <=> 5-Amino-6-(1-D-ribitylamino)uracil + Orthophosphate (R07280, EC 3.1.3.104). Catalysed by FMN hydrolase / 5-amino-6-(5-phospho-D-ribitylamino)uracil phosphatase: Z042_12940.
(5) New starting compound: D-Ribulose 5-phosphate => L-3,4-Dihydroxybutan-2-one 4-phosphate. D-Ribulose 5-phosphate <=> L-3,4-Dihydroxybutan-2-one 4-phosphate + Formate (R07281, EC 4.1.99.12). Catalysed by 3,4-dihydroxy 2-butanone 4-phosphate synthase: ribB (Z042_08275).
(6) 5-Amino-6-(1-D-ribitylamino)uracil + L-3,4-Dihydroxybutan-2-one 4-phosphate => 6,7-Dimethyl-8-(D-ribityl)lumazine. 5-Amino-6-(1-D-ribitylamino)uracil + L-3,4-Dihydroxybutan-2-one 4-phosphate <=> 6,7-Dimethyl-8-(D-ribityl)lumazine + 2 H2O + Orthophosphate (R04457, EC 2.5.1.78). Catalysed by 6,7-dimethyl-8-ribityllumazine synthase: ribH (Z042_18780).
(7) 6,7-Dimethyl-8-(D-ribityl)lumazine => Riboflavin. 2 6,7-Dimethyl-8-(D-ribityl)lumazine <=> Riboflavin + 5-Amino-6-(1-D-ribitylamino)uracil (R00066, EC 2.5.1.9). Catalysed by riboflavin synthase: Z042_24285.
(8) Riboflavin => FMN. ATP + Riboflavin <=> ADP + FMN (R00549, EC 2.7.1.26). Catalysed by riboflavin kinase / FMN adenylyltransferase: Z042_17115.
(9) FMN => FAD. ATP + FMN <=> Diphosphate + FAD (R00161, EC 2.7.7.2). Catalysed by riboflavin kinase / FMN adenylyltransferase: Z042_17115.

## Reaction sequence 3
(1) Chorismate <=> Isochorismate (R01717, EC 5.4.4.2). Catalysed by menaquinone-specific isochorismate synthase: Z042_03245.
(2) Isochorismate => 2-Succinyl-5-enolpyruvyl-6-hydroxy-3-cyclohexene-1-carboxylate. Isochorismate + 2-Oxoglutarate <=> 2-Succinyl-5-enolpyruvyl-6-hydroxy-3-cyclohexene-1-carboxylate + CO2 (R08165, EC 2.2.1.9). Catalysed by 2-succinyl-5-enolpyruvyl-6-hydroxy-3-cyclohexene-1-carboxylate synthase: Z042_03235.
(3) 2-Succinyl-5-enolpyruvyl-6-hydroxy-3-cyclohexene-1-carboxylate => (1R,6R)-6-Hydroxy-2-succinylcyclohexa-2,4-diene-1-carboxylate. 2-Succinyl-5-enolpyruvyl-6-hydroxy-3-cyclohexene-1-carboxylate <=> (1R,6R)-6-Hydroxy-2-succinylcyclohexa-2,4-diene-1-carboxylate + Pyruvate (R08166, EC 4.2.99.20). Catalysed by 2-succinyl-6-hydroxy-2,4-cyclohexadiene-1-carboxylate synthase: Z042_03230.
(4) (1R,6R)-6-Hydroxy-2-succinylcyclohexa-2,4-diene-1-carboxylate => 2-Succinylbenzoate. 2-Succinylbenzoate + H2O <=> (1R,6R)-6-Hydroxy-2-succinylcyclohexa-2,4-diene-1-carboxylate (R04031, EC 4.2.1.113). Catalysed by o-succinylbenzoate synthase: Z042_03220.
(5) 2-Succinylbenzoate => 2-Succinylbenzoyl-CoA. ATP + 2-Succinylbenzoate + CoA <=> AMP + Diphosphate + 2-Succinylbenzoyl-CoA (R04030, EC 6.2.1.26). Catalysed by o-succinylbenzoate---CoA ligase: Z042_03215.
(6) 2-Succinylbenzoyl-CoA => 1,4-Dihydroxy-2-naphthoyl-CoA. 2-Succinylbenzoyl-CoA <=> 1,4-Dihydroxy-2-naphthoyl-CoA + H2O (R07263, EC 4.1.3.36). Catalysed by naphthoate synthase: Z042_03225.
(7) 1,4-Dihydroxy-2-naphthoyl-CoA => 1,4-Dihydroxy-2-naphthoate. 1,4-Dihydroxy-2-naphthoyl-CoA + H2O <=> 1,4-Dihydroxy-2-naphthoate + CoA (R07262, EC 3.1.2.28). Catalysed by 1,4-dihydroxy-2-naphthoyl-CoA hydrolase: Z042_24215.
(8) 1,4-Dihydroxy-2-naphthoate + all-trans-Polyprenyl diphosphate => Demethylmenaquinol. all-trans-Polyprenyl diphosphate + 1,4-Dihydroxy-2-naphthoate <=> Demethylmenaquinol + Diphosphate + CO2 (R10757, EC 2.5.1.74). Catalysed by 1,4-dihydroxy-2-naphthoate polyprenyltransferase: Z042_11255.
(9) Demethylmenaquinol => Menaquinol. Demethylmenaquinol + S-Adenosyl-L-methionine <=> Menaquinol + S-Adenosyl-L-homocysteine (R09736, EC 2.1.1.163). Catalysed by demethylmenaquinone methyltransferase / 2-methoxy-6-polyprenyl-1,4-benzoquinol methylase: ubiE (Z042_13325).

## Reaction sequence 4
(1) Chorismate <=> 4-Hydroxybenzoate. 4-Hydroxybenzoate + Pyruvate <=> Chorismate (R01302, EC 4.1.3.40). Catalysed by chorismate lyase: Z042_09595.
(2) 4-Hydroxybenzoate + all-trans-Polyprenyl diphosphate => 4-Hydroxy-3-polyprenylbenzoate. all-trans-Polyprenyl diphosphate + 4-Hydroxybenzoate <=> 4-Hydroxy-3-polyprenylbenzoate + Diphosphate (R05000, EC 2.5.1.39). Catalysed by 4-hydroxybenzoate polyprenyltransferase: ubiA (Z042_09590).
(3) 4-Hydroxy-3-polyprenylbenzoate => 2-Polyprenylphenol. 2-Polyprenylphenol + CO2 <=> 4-Hydroxy-3-polyprenylbenzoate (R04985, EC 4.1.1.98). Catalysed by 4-hydroxy-3-polyprenylbenzoate decarboxylase: Z042_13375; flavin prenyltransferase: Z042_03515.
(4) 2-Polyprenylphenol => 2-Polyprenyl-6-hydroxyphenol. 2-Polyprenylphenol + NADPH + H+ + Oxygen <=> 2-Polyprenyl-6-hydroxyphenol + NADP+ + H2O (R08768, EC 1.14.13.240). Catalysed by 2-polyprenylphenol 6-hydroxylase: Z042_06660.
(5) 2-Polyprenyl-6-hydroxyphenol => 2-Polyprenyl-6-methoxyphenol. 2-Polyprenyl-6-hydroxyphenol + S-Adenosyl-L-methionine <=> 2-Polyprenyl-6-methoxyphenol + S-Adenosyl-L-homocysteine (R08769, EC 2.1.1.222). Catalysed by 2-polyprenyl-6-hydroxyphenyl methylase / 3-demethylubiquinone-9 3-methyltransferase: Z042_03175.
(6) 2-Polyprenyl-6-methoxyphenol => 2-Methoxy-6-all-trans-polyprenyl-1,4-benzoquinol. 2-Polyprenyl-6-methoxyphenol + Oxygen <=> 2-Methoxy-6-all-trans-polyprenyl-1,4-benzoquinol + H2O (R12658, EC 1.14.13.-). Catalysed by 2-octaprenyl-6-methoxyphenol hydroxylase: Z042_06665.
(7) 2-Methoxy-6-all-trans-polyprenyl-1,4-benzoquinol => 5-Methoxy-2-methyl-3-(all-trans-polyprenyl)benzene-1,4-diol. S-Adenosyl-L-methionine + 2-Methoxy-6-all-trans-polyprenyl-1,4-benzoquinol <=> S-Adenosyl-L-homocysteine + 5-Methoxy-2-methyl-3-(all-trans-polyprenyl)benzene-1,4-diol (R09737, EC 2.1.1.201). Catalysed by demethylmenaquinone methyltransferase / 2-methoxy-6-polyprenyl-1,4-benzoquinol methylase: ubiE.
(8) 5-Methoxy-2-methyl-3-(all-trans-polyprenyl)benzene-1,4-diol => 3-Demethylubiquinol. 5-Methoxy-2-methyl-3-(all-trans-polyprenyl)benzene-1,4-diol + Reduced acceptor + Oxygen <=> 3-Demethylubiquinol + Acceptor + H2O (R12067, EC 1.14.99.60). Catalysed by 3-demethoxyubiquinol 3-hydroxylase: ubiF (Z042_19670).
(9) 3-Demethylubiquinol => Ubiquinol. S-Adenosyl-L-methionine + 3-Demethylubiquinol <=> S-Adenosyl-L-homocysteine + Ubiquinol (R12657, EC 2.1.1.64). Catalysed by 2-polyprenyl-6-hydroxyphenyl methylase / 3-demethylubiquinone-9 3-methyltransferase: Z042_03175.

## Reaction sequence 5 (genes listed for only part of it)
(1) GTP => Formamidopyrimidine nucleoside triphosphate. GTP + H2O <=> Formamidopyrimidine nucleoside triphosphate (R00428, EC 3.5.4.16). Catalysed by GTP cyclohydrolase IA: folE (Z042_21030).
(2) Formamidopyrimidine nucleoside triphosphate => 2,5-Diaminopyrimidine nucleoside triphosphate. Formamidopyrimidine nucleoside triphosphate + H2O <=> 2,5-Diaminopyrimidine nucleoside triphosphate + Formate (R05046, EC 3.5.4.16). Catalysed by GTP cyclohydrolase IA: folE.
(3) 2,5-Diaminopyrimidine nucleoside triphosphate <=> 2,5-Diamino-6-(5'-triphosphoryl-3',4'-trihydroxy-2'-oxopentyl)-amino-4-oxopyrimidine (R05048, EC 3.5.4.16). Catalysed by GTP cyclohydrolase IA: folE.
(4) 2,5-Diamino-6-(5'-triphosphoryl-3',4'-trihydroxy-2'-oxopentyl)-amino-4-oxopyrimidine => 7,8-Dihydroneopterin 3'-triphosphate. 7,8-Dihydroneopterin 3'-triphosphate + H2O <=> 2,5-Diamino-6-(5'-triphosphoryl-3',4'-trihydroxy-2'-oxopentyl)-amino-4-oxopyrimidine (R04639, EC 3.5.4.16). Catalysed by GTP cyclohydrolase IA: folE.
(5) 7,8-Dihydroneopterin 3'-triphosphate => Dihydroneopterin phosphate. 7,8-Dihydroneopterin 3'-triphosphate + H2O <=> Dihydroneopterin phosphate + Diphosphate (R04638, EC 3.6.1.67). Catalysed by dihydroneopterin triphosphate diphosphatase: nudB (Z042_00755).
(6) Dihydroneopterin phosphate => 7,8-Dihydroneopterin. Reaction R04621. No gene is listed for this step.
Alternative to steps 5-6: 7,8-Dihydroneopterin 3'-triphosphate => 7,8-Dihydroneopterin. 7,8-Dihydroneopterin 3'-triphosphate + 3 H2O <=> 7,8-Dihydroneopterin + 3 Orthophosphate (R04620, EC 3.1.3.1). Catalysed by alkaline phosphatase: Z042_08040, Z042_08045, Z042_12320.
(7) 7,8-Dihydroneopterin => 6-(Hydroxymethyl)-7,8-dihydropterin. 7,8-Dihydroneopterin <=> Glycolaldehyde + 6-(Hydroxymethyl)-7,8-dihydropterin (R03504, EC 4.1.2.25). Catalysed by 7,8-dihydroneopterin aldolase/epimerase/oxygenase: folB (Z042_08320).
(8) 6-(Hydroxymethyl)-7,8-dihydropterin => 6-Hydroxymethyl-7,8-dihydropterin diphosphate. ATP + 6-(Hydroxymethyl)-7,8-dihydropterin <=> AMP + 6-Hydroxymethyl-7,8-dihydropterin diphosphate (R03503, EC 2.7.6.3). Catalysed by 2-amino-4-hydroxy-6-hydroxymethyldihydropteridine diphosphokinase: Z042_07110.
(9) From the product of step 7: 6-(Hydroxymethyl)-7,8-dihydropterin => Dihydropteroate. 6-(Hydroxymethyl)-7,8-dihydropterin + 4-Aminobenzoate <=> Dihydropteroate + H2O (R03066, EC 2.5.1.15). Catalysed by dihydropteroate synthase: folP (Z042_15185).
(10) From the product of step 8: 6-Hydroxymethyl-7,8-dihydropterin diphosphate => Dihydropteroate. 6-Hydroxymethyl-7,8-dihydropterin diphosphate + 4-Aminobenzoate <=> Diphosphate + Dihydropteroate (R03067, EC 2.5.1.15). Catalysed by dihydropteroate synthase: folP.
(11) Dihydropteroate => Dihydrofolate. ATP + Dihydropteroate + L-Glutamate <=> ADP + Orthophosphate + Dihydrofolate (R02237, EC 6.3.2.12, 6.3.2.17). Catalysed by dihydrofolate synthase / folylpolyglutamate synthase: Z042_03535.
(12) Dihydrofolate <=> Tetrahydrofolate. Tetrahydrofolate + NAD+ <=> Dihydrofolate + NADH + H+ (R00936, EC 1.5.1.3). Catalysed by dihydrofolate reductase: folA (Z042_17170). Alternatively: Tetrahydrofolate + NADP+ <=> Dihydrofolate + NADPH + H+ (R00939, EC 1.5.1.3). Catalysed by dihydrofolate reductase: folA.

## Reaction sequence 6 (genes listed for only part of it)
(1) Sulfur-carrier protein => Adenylyl-[sulfur-carrier protein]. Sulfur-carrier protein + ATP <=> Adenylyl-[sulfur-carrier protein] + Diphosphate (R07459, EC 2.7.7.73). Catalysed by sulfur carrier protein ThiS adenylyltransferase: Z042_13540.
(2) Adenylyl-[sulfur-carrier protein] => Thiocarboxy-[sulfur-carrier protein]. [Enzyme]-S-sulfanylcysteine + Adenylyl-[sulfur-carrier protein] + Reduced acceptor <=> AMP + Thiocarboxy-[sulfur-carrier protein] + [Enzyme]-cysteine + Acceptor (R07461, EC 2.8.1.4). Catalysed by tRNA uracil 4-sulfurtransferase: Z042_18820.
(3) New starting compound: L-Tyrosine => Iminoglycine. L-Tyrosine + S-Adenosyl-L-methionine + Reduced acceptor <=> Iminoglycine + 4-Cresol + 5'-Deoxyadenosine + L-Methionine + Acceptor (R10246, EC 4.1.99.19). Catalysed by 2-iminoacetate synthase: thiH (Z042_13525).
(4) 1-Deoxy-D-xylulose 5-phosphate + Iminoglycine + Thiocarboxy-[sulfur-carrier protein] => 2-[(2R,5Z)-2-Carboxy-4-methylthiazol-5(2H)-ylidene]ethyl phosphate. 1-Deoxy-D-xylulose 5-phosphate + Iminoglycine + Thiocarboxy-[sulfur-carrier protein] <=> 2-[(2R,5Z)-2-Carboxy-4-methylthiazol-5(2H)-ylidene]ethyl phosphate + Sulfur-carrier protein + 2 H2O (R10247, EC 2.8.1.10). Catalysed by thiazole synthase: Z042_13530.
(5) 2-[(2R,5Z)-2-Carboxy-4-methylthiazol-5(2H)-ylidene]ethyl phosphate => 2-(2-Carboxy-4-methylthiazol-5-yl)ethyl phosphate. Reaction R09977. No gene is listed for this step.
(6) New starting compound: Aminoimidazole ribotide => 4-Amino-2-methyl-5-(phosphooxymethyl)pyrimidine. Aminoimidazole ribotide + S-Adenosyl-L-methionine <=> 4-Amino-2-methyl-5-(phosphooxymethyl)pyrimidine + 5'-Deoxyadenosine + L-Methionine + Formate + CO (R03472, EC 4.1.99.17). Catalysed by phosphomethylpyrimidine synthase: Z042_13550.
(7) 4-Amino-2-methyl-5-(phosphooxymethyl)pyrimidine => 4-Amino-5-hydroxymethyl-2-methylpyrimidine diphosphate. ATP + 4-Amino-2-methyl-5-(phosphooxymethyl)pyrimidine <=> ADP + 4-Amino-5-hydroxymethyl-2-methylpyrimidine diphosphate (R04509, EC 2.7.4.7). Catalysed by hydroxymethylpyrimidine/phosphomethylpyrimidine kinase: Z042_04855.
(8) 4-Amino-5-hydroxymethyl-2-methylpyrimidine diphosphate + 2-(2-Carboxy-4-methylthiazol-5-yl)ethyl phosphate => Thiamin monophosphate. 4-Amino-5-hydroxymethyl-2-methylpyrimidine diphosphate + 2-(2-Carboxy-4-methylthiazol-5-yl)ethyl phosphate <=> Thiamin monophosphate + Diphosphate + CO2 (R10712, EC 2.5.1.3). Catalysed by thiamine-phosphate pyrophosphorylase: Z042_13545.
(9) Thiamin monophosphate => Thiamin diphosphate. ATP + Thiamin monophosphate <=> ADP + Thiamin diphosphate (R00617, EC 2.7.4.16). Catalysed by thiamine-monophosphate kinase: Z042_18790.

## Reaction sequence 7
(1) L-Glutamyl-tRNA(Glu) => (S)-4-Amino-5-oxopentanoate. Reaction R04109 (hemA), as in step 2 of reaction sequence 1.
(2) (S)-4-Amino-5-oxopentanoate => 5-Aminolevulinate. Reaction R02272 (Z042_17675), as in step 3 of reaction sequence 1.
(3) 5-Aminolevulinate => Porphobilinogen. Reaction R00036 (Z042_13360), as in step 4 of reaction sequence 1.
(4) Porphobilinogen => Hydroxymethylbilane. Reaction R00084 (hemC), as in step 5 of reaction sequence 1.
(5) Hydroxymethylbilane => Uroporphyrinogen III. Reaction R03165 (hemD), as in step 6 of reaction sequence 1.
(6) Uroporphyrinogen III => Precorrin 2. 2 S-Adenosyl-L-methionine + Uroporphyrinogen III <=> 2 S-Adenosyl-L-homocysteine + Precorrin 2 (R03194, EC 2.1.1.107). Catalysed by uroporphyrin-III C-methyltransferase / precorrin-2 dehydrogenase / sirohydrochlorin ferrochelatase: Z042_17920; uroporphyrin-III C-methyltransferase: Z042_12885.
(7) Precorrin 2 => Sirohydrochlorin. Precorrin 2 + NAD+ <=> Sirohydrochlorin + NADH + H+ (R03947, EC 1.3.1.76). Catalysed by uroporphyrin-III C-methyltransferase / precorrin-2 dehydrogenase / sirohydrochlorin ferrochelatase: Z042_17920.
(8) Sirohydrochlorin => Siroheme. Siroheme + 2 H+ <=> Fe2+ + Sirohydrochlorin (R02864, EC 4.99.1.4). Catalysed by uroporphyrin-III C-methyltransferase / precorrin-2 dehydrogenase / sirohydrochlorin ferrochelatase: Z042_17920.

## Reaction sequence 8
(1) Chorismate <=> 4-Hydroxybenzoate. Reaction R01302 (Z042_09595), as in step 1 of reaction sequence 4.
(2) 4-Hydroxybenzoate + all-trans-Polyprenyl diphosphate => 4-Hydroxy-3-polyprenylbenzoate. Reaction R05000 (ubiA), as in step 2 of reaction sequence 4.
(3) 4-Hydroxy-3-polyprenylbenzoate => 2-Polyprenylphenol. Reaction R04985 (Z042_13375, Z042_03515), as in step 3 of reaction sequence 4.
(4) 2-Polyprenylphenol => 2-Polyprenyl-6-hydroxyphenol. 2-Polyprenylphenol + Prephenate + Acceptor <=> 2-Polyprenyl-6-hydroxyphenol + Phenylpyruvate + CO2 + Reduced acceptor (R13439, EC 1.97.1.15). Catalysed by 2-(all-trans-polyprenyl)phenol 6-hydroxylase (prephenate) UbiU: Z042_15330; 2-(all-trans-polyprenyl)phenol 6-hydroxylase (prephenate) UbiV: Z042_15325.
(5) 2-Polyprenyl-6-hydroxyphenol => 2-Polyprenyl-6-methoxyphenol. Reaction R08769 (Z042_03175), as in step 5 of reaction sequence 4.
(6) 2-Polyprenyl-6-methoxyphenol => 2-Methoxy-6-all-trans-polyprenyl-1,4-benzoquinol. 2-Polyprenyl-6-methoxyphenol + Prephenate + Acceptor <=> 2-Methoxy-6-all-trans-polyprenyl-1,4-benzoquinol + Phenylpyruvate + CO2 + Reduced acceptor (R13440, EC 1.97.1.15). Catalysed by 2-(all-trans-polyprenyl)phenol 6-hydroxylase (prephenate) UbiU: Z042_15330; 2-(all-trans-polyprenyl)phenol 6-hydroxylase (prephenate) UbiV: Z042_15325.
(7) 2-Methoxy-6-all-trans-polyprenyl-1,4-benzoquinol => 5-Methoxy-2-methyl-3-(all-trans-polyprenyl)benzene-1,4-diol. Reaction R09737 (ubiE), as in step 7 of reaction sequence 4.
(8) 5-Methoxy-2-methyl-3-(all-trans-polyprenyl)benzene-1,4-diol => 3-Demethylubiquinol. 5-Methoxy-2-methyl-3-(all-trans-polyprenyl)benzene-1,4-diol + Prephenate + Acceptor <=> 3-Demethylubiquinol + Phenylpyruvate + CO2 + Reduced acceptor (R13441, EC 1.97.1.15). Catalysed by 2-(all-trans-polyprenyl)phenol 6-hydroxylase (prephenate) UbiU: Z042_15330; 2-(all-trans-polyprenyl)phenol 6-hydroxylase (prephenate) UbiV: Z042_15325.
(9) 3-Demethylubiquinol => Ubiquinol. Reaction R12657 (Z042_03175), as in step 9 of reaction sequence 4.

## Reaction sequence 9
(1) L-Aspartate => Iminoaspartate. L-Aspartate + Oxygen <=> Iminoaspartate + Hydrogen peroxide (R00481, EC 1.4.3.16). Catalysed by L-aspartate oxidase: Z042_05305. Alternatively: L-Aspartate + NAD+ <=> Iminoaspartate + NADH + H+ (R07410, EC 1.4.1.21). Catalysed by aspartate dehydrogenase: Z042_06940. Alternatively: L-Aspartate + NADP+ <=> Iminoaspartate + NADPH + H+ (R07407, EC 1.4.1.21). Catalysed by aspartate dehydrogenase: Z042_06940.
(2) Iminoaspartate => Quinolinate. Quinolinate + 2 H2O + Orthophosphate <=> Iminoaspartate + Glycerone phosphate (R04292, EC 2.5.1.72). Catalysed by quinolinate synthase: Z042_20025.
(3) Quinolinate => Nicotinate D-ribonucleotide. Nicotinate D-ribonucleotide + Diphosphate + CO2 <=> Quinolinate + 5-Phospho-alpha-D-ribose 1-diphosphate (R03348, EC 2.4.2.19). Catalysed by nicotinate-nucleotide pyrophosphorylase (carboxylating): Z042_17665.
(4) Nicotinate D-ribonucleotide => Deamino-NAD+. ATP + Nicotinate D-ribonucleotide <=> Diphosphate + Deamino-NAD+ (R03005, EC 2.7.7.18). Catalysed by nicotinate-nucleotide adenylyltransferase: Z042_19580.
(5) Deamino-NAD+ => NAD+. ATP + Deamino-NAD+ + L-Glutamine + H2O <=> AMP + Diphosphate + NAD+ + L-Glutamate (R00257, EC 6.3.5.1). Catalysed by NAD+ synthase (glutamine-hydrolysing): Z042_05170.

## Reaction sequence 10
(1) D-Erythrose 4-phosphate <=> 4-Phospho-D-erythronate. D-Erythrose 4-phosphate + NAD+ + H2O <=> 4-Phospho-D-erythronate + NADH + H+ (R01825, EC 1.2.1.72). Catalysed by D-erythrose 4-phosphate dehydrogenase: gapA (Z042_06845).
(2) 4-Phospho-D-erythronate <=> 2-Oxo-3-hydroxy-4-phosphobutanoate. 4-Phospho-D-erythronate + NAD+ <=> 2-Oxo-3-hydroxy-4-phosphobutanoate + NADH + H+ (R04210, EC 1.1.1.290). Catalysed by erythronate-4-phosphate dehydrogenase: Z042_03560.
(3) 2-Oxo-3-hydroxy-4-phosphobutanoate <=> O-Phospho-4-hydroxy-L-threonine. O-Phospho-4-hydroxy-L-threonine + 2-Oxoglutarate <=> 2-Oxo-3-hydroxy-4-phosphobutanoate + L-Glutamate (R05085, EC 2.6.1.52). Catalysed by phosphoserine aminotransferase: Z042_21835.
(4) O-Phospho-4-hydroxy-L-threonine => 2-Amino-3-oxo-4-phosphonooxybutyrate. O-Phospho-4-hydroxy-L-threonine + NAD+ <=> 2-Amino-3-oxo-4-phosphonooxybutyrate + NADH + H+ (R05681, EC 1.1.1.262). Catalysed by 4-hydroxythreonine-4-phosphate dehydrogenase: pdxA (Z042_17200).
(5) 2-Amino-3-oxo-4-phosphonooxybutyrate => 3-Amino-2-oxopropyl phosphate. 2-Amino-3-oxo-4-phosphonooxybutyrate <=> 3-Amino-2-oxopropyl phosphate + CO2 (R07406, EC 1.1.1.262). Catalysed by 4-hydroxythreonine-4-phosphate dehydrogenase: pdxA.

Name of this pathway: Biosynthesis of cofactors - Chania multitudinisentens
KEGG pathway sfo01240
Class: Pathway map
